beta-Alanine metabolism in Prochlorococcus marinus (strain MIT 9312)
Subsystem of Path2Models BMID000000140305, a genome-scale metabolic model of Prochlorococcus marinus (strain MIT 9312). It holds 4 reactions and 3 genes.
The model assigns no subsystems; reactions are grouped by the KEGG pathway of their KEGG reaction, so a group may be only a fragment of its pathway. Arrows are two-way because the pipeline did not curate directions.

reaction | equation | compartment | EC | gene rule | PMID
4-aminobutanal:NAD+ 1-oxidoreductase | H2O + 4-ammoniobutanal + NAD(+) <=> 2 H(+) + NADH(2-) + 4-aminobutanoate | intracellular | 1.2.1.-, 1.2.1.19, 1.2.1.3 | PMT9312_0337 | -
3-aminopropanal:NAD+ oxidoreductase | H2O + 3-ammoniopropanal + NAD(+) <=> 2 H(+) + NADH(2-) + beta-alanine zwitterion | intracellular | 1.2.1.-, 1.2.1.19, 1.2.1.3, 1.2.1.5, 1.2.1.8 | PMT9312_0337 | -
(R)-Pantoate:beta-alanine ligase (AMP-forming) | H(+) + diphosphate(3-) + AMP + (R)-pantothenate <=> beta-alanine zwitterion + ATP + (R)-pantoate | intracellular | 6.3.2.1 | PMT9312_1682 | -
S-adenosylmethioninamine:spermidine 3-aminopropyltransferase | H(+) + 5'-S-methyl-5'-thioadenosine + spermine(4+) <=> spermidine(3+) + S-adenosylmethioninaminium | intracellular | 2.5.1.16, 2.5.1.22 | PMT9312_1778 | -

Genes: PMT9312_0337, PMT9312_1778, PMT9312_1682